Integrated stress response (ISR) signaling pathway - Synechococcus sp. CBW1002
KEGG pathway synz04156
Organism: Synechococcus sp. CBW1002 (Prokaryotes > Bacteria > Cyanobacteriota > Synechococcus)
Derived from the reference map by orthology, which does not show that the pathway is active here.
Only part of this genome's gene assignments is listed here.
Class: Cellular Processes > Cell growth and death

## Genes
- dnaK (H8F24_05540): molecular chaperone DnaK [K04043]
- dnaK (H8F24_16425): molecular chaperone DnaK [K04043]
- groL (H8F24_00850): chaperonin GroEL [K04077; EC 5.6.1.7]
- groL (H8F24_10375): chaperonin GroEL [K04077; EC 5.6.1.7]
- htpG (H8F24_16475): molecular chaperone HtpG [K04079]
